One subsystem of SRR9206196.asm1 (Gibbons-Lab/2021_microbiome_course_data), a genome-scale metabolic model of an organism or community that the file does not name: 28 reactions and 28 genes.
The model file names no subsystems; reactions are grouped by the subsystem or pathway that their identifiers have in BiGG, VMH, KEGG or MetaCyc, so a group may be only a fragment of its pathway.

- L-Aspartate + GTP + IMP => N6-(1,2-Dicarboxyethyl)-AMP + GDP + 2 H+ + Phosphate in the cytosol. Adenylosuccinate synthase (EC 6.3.4.4), encoded by k141_181_157.
- N6-(1,2-Dicarboxyethyl)-AMP <=> AMP + Fumarate in the cytosol. Adenylsuccinate lyase (EC 4.3.2.2), encoded by k141_251_490.
- (S)-2-[5-Amino-1-(5-phospho-D-ribosyl)imidazole-4-carboxamido]succinate <=> 5-Amino-1-(5-Phospho-D-ribosyl)imidazole-4-carboxamide + Fumarate in the cytosol. Adenylosuccinate lyase (EC 4.3.2.2), encoded by k141_251_490.
- 10-Formyltetrahydrofolate + 5-Amino-1-(5-Phospho-D-ribosyl)imidazole-4-carboxamide <=> 5-Formamido-1-(5-phospho-D-ribosyl)imidazole-4-carboxamide + 5,6,7,8-Tetrahydrofolate in the cytosol. Phosphoribosylaminoimidazolecarboxamide formyltransferase (EC 2.1.2.3), encoded by k141_73_20.
- H2O + IMP <=> 5-Formamido-1-(5-phospho-D-ribosyl)imidazole-4-carboxamide in the cytosol. IMP cyclohydrolase (EC 2.1.2.3, 3.5.4.10), encoded by k141_73_20.
- 10-Formyltetrahydrofolate + N1-(5-Phospho-D-ribosyl)glycinamide <=> N2-Formyl-N1-(5-phospho-D-ribosyl)glycinamide + H+ + 5,6,7,8-Tetrahydrofolate in the cytosol. Phosphoribosylglycinamide formyltransferase (EC 2.1.2.2), encoded by k141_276_37 or k141_73_19 or k141_73_21.
- ATP + N2-Formyl-N1-(5-phospho-D-ribosyl)glycinamide + L-Glutamine + H2O => ADP + 2-(Formamido)-N1-(5-phospho-D-ribosyl)acetamidine + L-Glutamate + 2 H+ + Phosphate in the cytosol. Phosphoribosylformylglycinamidine synthase (EC 6.3.5.3), encoded by k141_73_15.
- ATP + 2-(Formamido)-N1-(5-phospho-D-ribosyl)acetamidine => ADP + 5-amino-1-(5-phospho-D-ribosyl)imidazole + H+ + Phosphate in the cytosol. Phosphoribosylaminoimidazole synthase (EC 6.3.3.1), encoded by k141_73_18 or k141_73_21.
- 5-amino-1-(5-phospho-D-ribosyl)imidazole + ATP + Bicarbonate => 5-phosphoribosyl-5-carboxyaminoimidazole + ADP + H+ + Phosphate in the cytosol. Phosphoribosylaminoimidazole carboxylase (EC 6.3.4.18), encoded by k141_73_13 or k141_73_14.
- 5-amino-1-(5-phospho-D-ribosyl)imidazole-4-carboxylate <=> 5-phosphoribosyl-5-carboxyaminoimidazole in the cytosol. Phosphoribosylaminoimidazole carboxylase (mutase rxn) (EC 5.4.99.18), encoded by k141_73_13.
- (S)-Dihydroorotate + Fumarate => Orotate + Succinate in the cytosol. Fumarate dependent DHORD (EC 1.3.98.1), encoded by k141_28_185 or k141_28_19 or k141_28_43.
- Orotidine 5'-phosphate + Diphosphate <=> Orotate + 5-Phospho-alpha-D-ribose 1-diphosphate in the cytosol. Orotate phosphoribosyltransferase (EC 2.4.2.10), encoded by k141_28_189.
- L-Glutamine + H2O + 5-Phospho-alpha-D-ribose 1-diphosphate => L-Glutamate + Diphosphate + 5-Phospho-beta-D-ribosylamine in the cytosol. Glutamine phosphoribosyldiphosphate amidotransferase (EC 2.4.2.14), encoded by k141_73_17.
- ATP + Glycine + 5-Phospho-beta-D-ribosylamine <=> ADP + N1-(5-Phospho-D-ribosyl)glycinamide + H+ + Phosphate in the cytosol. Phosphoribosylglycinamide synthase (EC 6.3.4.13), encoded by k141_73_18 or k141_73_21.
- ATP + Formate + N1-(5-Phospho-D-ribosyl)glycinamide => ADP + N2-Formyl-N1-(5-phospho-D-ribosyl)glycinamide + H+ + Phosphate in the cytosol. GAR transformylase-T (EC 2.1.2.-), encoded by k141_276_37 or k141_73_19.
- L-Aspartate + Carbamoyl phosphate => N-Carbamoyl-L-aspartate + H+ + Phosphate in the cytosol. Aspartate carbamoyltransferase (EC 2.1.3.2), encoded by k141_28_183 or k141_28_190 or (k141_28_181 and k141_28_190).
- (S)-Dihydroorotate + H2O <=> N-Carbamoyl-L-aspartate + H+ in the cytosol. Dihydroorotase (EC 3.5.2.3), encoded by k141_28_181 or k141_28_190.
- ATP + L-Glutamine + H2O + UTP => ADP + CTP + L-Glutamate + 2 H+ + Phosphate in the cytosol. CTP synthase (glutamine) (EC 6.3.4.2), encoded by k141_65_67.
- (S)-Dihydroorotate + Ubiquinone-8 => Orotate + Ubiquinol-8 in the cytosol. Dihydoorotic acid dehydrogenase (quinone8), encoded by k141_28_184 or k141_28_43 or (k141_28_184 and k141_28_185).
- (S)-Dihydroorotate + Menaquinone 8 => Menaquinol 8 + Orotate in the cytosol. Dihydroorotic acid (menaquinone-8), encoded by k141_28_43 or (k141_28_184 and k141_28_185).
- (S)-Dihydroorotate + O2 => Hydrogen peroxide + Orotate in the cytosol. Dihydoorotic acid dehydrogenase  irreversible (EC 1.3.99.11), encoded by k141_28_43 or (k141_28_184 and k141_28_185).
- H2O + IMP + NAD+ => H+ + NADH + Xanthosine 5'-phosphate in the cytosol. IMP dehydrogenase (EC 1.1.1.205), encoded by k141_300_53.
- ATP + Ammonium + Xanthosine 5'-phosphate => AMP + GMP + 2 H+ + Diphosphate in the cytosol. GMP synthase (EC 6.3.5.2), encoded by k141_300_52.
- DATP + GMP <=> DADP + GDP in the cytosol. Guanylate kinase  GMPdATP (EC 2.7.4.8), encoded by k141_324_161.
- ATP + L-Glutamine + H2O + Xanthosine 5'-phosphate => AMP + L-Glutamate + GMP + 2 H+ + Diphosphate in the cytosol. GMP synthase (EC 6.3.5.2), encoded by k141_300_52.
- H+ + Orotidine 5'-phosphate => CO2 + UMP in the cytosol. Orotidine-5'-phosphate decarboxylase (EC 4.1.1.23), encoded by k141_28_186.
- 5-amino-1-(5-phospho-D-ribosyl)imidazole-4-carboxylate + L-Aspartate + ATP => (S)-2-[5-Amino-1-(5-phospho-D-ribosyl)imidazole-4-carboxamido]succinate + ADP + H+ + Phosphate in the cytosol. Phosphoribosylaminoimidazolesuccinocarboxamide synthase (EC 6.3.2.6), encoded by k141_73_16.
- Alpha-D-Ribose 5-phosphate + Uracil <=> H2O + Pseudouridine 5 phosphate in the cytosol. YUMP synthetase, encoded by k141_181_164 or k141_271_293 or (k141_181_164 and k141_251_16).

Subsystem: Purine and Pyrimidine Biosynthesis